AGORA2 Escherichia coli MP021552 12: Transport, periplasmatic (part 2 of 6)
Organism: Escherichia coli MP021552 12
1164 reactions.

- Adenosylcobalamin [extracellular space] <-> Adenosylcobalamin [periplasm]. Adenosylcobalamin diffusion extracellular to periplasm, no gene assigned.
- Adenosylcobalamin [periplasm] + ATP [cytosol] + H2O [cytosol] -> Adenosylcobalamin [cytosol] + ADP [cytosol] + H+ [cytosol] + phosphate [cytosol]. Adenosylcobalamin transport via ABC system, periplasmatic, no gene assigned.
- Adenosylcobalamin [cytosol] -> Adenosylcobalamin [periplasm]. Release of B12 by SIMPle Diffusion, periplasmatic, no gene assigned.
- 2-Oxoglutarate [extracellular space] <-> 2-Oxoglutarate [periplasm]. 2-Oxoglutarate diffusion extracellular to periplasm, no gene assigned.
- 2-Oxoglutarate [periplasm] + H+ [periplasm] <-> 2-Oxoglutarate [cytosol] + H+ [cytosol]. 2-oxoglutarate reversible transport via symport, periplasmatic, no gene assigned.
- L-alanyl-L-aspartate [extracellular space] <-> L-alanyl-L-aspartate [periplasm]. L-alanyl-L-aspartate diffusion extracellular to periplasm, no gene assigned.
- L-alanyl-L-aspartate [periplasm] + ATP [cytosol] + H2O [cytosol] -> ADP [cytosol] + L-alanyl-L-aspartate [cytosol] + H+ [cytosol] + phosphate [cytosol]. L-alanyl-L-aspartate transport via ABC system, periplasmatic, no gene assigned.
- L-alanyl-L-glutamine [extracellular space] <-> L-alanyl-L-glutamine [periplasm]. L-alanyl-L-glutamine diffusion extracellular to periplasm, no gene assigned.
- L-alanyl-L-glutamine [periplasm] + ATP [cytosol] + H2O [cytosol] -> ADP [cytosol] + L-alanyl-L-glutamine [cytosol] + H+ [cytosol] + phosphate [cytosol]. L-alanyl-L-glutamine transport via ABC system, periplasmatic, no gene assigned.
- L-alanyl-L-glutamate [extracellular space] <-> L-alanyl-L-glutamate [periplasm]. L-alanyl-L-glutamate diffusion extracellular to periplasm, no gene assigned.
- L-alanyl-L-glutamate [periplasm] + ATP [cytosol] + H2O [cytosol] -> ADP [cytosol] + L-alanyl-L-glutamate [cytosol] + H+ [cytosol] + phosphate [cytosol]. L-alanyl-L-glutamate transport via ABC system, periplasmatic, no gene assigned.
- L-alanylglycine [extracellular space] <-> L-alanylglycine [periplasm]. L-alanylglycine diffusion extracellular to periplasm, no gene assigned.
- L-alanylglycine [periplasm] + ATP [cytosol] + H2O [cytosol] -> ADP [cytosol] + L-alanylglycine [cytosol] + H+ [cytosol] + phosphate [cytosol]. L-alanylglycine transport via ABC system, periplasmatic, no gene assigned.
- L-alanyl-L-histidine [extracellular space] <-> L-alanyl-L-histidine [periplasm]. L-alanyl-L-histidine diffusion extracellular to periplasm, no gene assigned.
- L-alanyl-L-histidine [periplasm] + ATP [cytosol] + H2O [cytosol] -> ADP [cytosol] + L-alanyl-L-histidine [cytosol] + H+ [cytosol] + phosphate [cytosol]. L-alanyl-L-histidine transport via ABC system, periplasmatic, no gene assigned.
- L-alanyl-L-leucine [extracellular space] <-> L-alanyl-L-leucine [periplasm]. L-alanyl-L-leucine diffusion extracellular to periplasm, no gene assigned.
- L-alanyl-L-leucine [periplasm] + ATP [cytosol] + H2O [cytosol] -> ADP [cytosol] + L-alanyl-L-leucine [cytosol] + H+ [cytosol] + phosphate [cytosol]. L-alanyl-L-leucine transport via ABC system, periplasmatic, no gene assigned.
- L-alanyl-L-threonine [extracellular space] <-> L-alanyl-L-threonine [periplasm]. L-alanyl-L-threonine diffusion extracellular to periplasm, no gene assigned.
- L-alanyl-L-threonine [periplasm] + ATP [cytosol] + H2O [cytosol] -> ADP [cytosol] + L-alanyl-L-threonine [cytosol] + H+ [cytosol] + phosphate [cytosol]. L-alanyl-L-threonine transport via ABC system, periplasmatic, no gene assigned.
- D-alanine [extracellular space] <-> D-alanine [periplasm]. D-alanine diffusion extracellular to periplasm, no gene assigned.
- D-alanine [periplasm] + H+ [periplasm] <-> D-alanine [cytosol] + H+ [cytosol]. D-Alanine Transport via Proton Symport, periplasmatic, no gene assigned.
- L-alanine [extracellular space] <-> L-alanine [periplasm]. L-alanine diffusion extracellular to periplasm, no gene assigned.
- L-alanine [periplasm] <-> L-alanine [cytosol]. Transport of Alanine via Pat4, periplasmatic, no gene assigned.
- L-alanine [periplasm] + H+ [periplasm] -> L-alanine [cytosol] + H+ [cytosol]. L-alanine transport in via proton symport, periplasmatic, no gene assigned.
- Allantoin [extracellular space] <-> Allantoin [periplasm]. Allantoin diffusion extracellular to periplasm, no gene assigned.
- Allantoin [periplasm] + H+ [periplasm] <-> Allantoin [cytosol] + H+ [cytosol]. Allatoin transport in via proton symport, periplasmatic, no gene assigned.
- 4-Hydroxyalprazolam Glucuronide [extracellular space] <-> 4-Hydroxyalprazolam Glucuronide [periplasm]. 4-Hydroxyalprazolam Glucuronide diffusion extracellular to periplasm, no gene assigned.
- 4-Hydroxyalprazolam Glucuronide [periplasm] + H+ [periplasm] -> 4-Hydroxyalprazolam Glucuronide [cytosol] + H+ [cytosol]. Glucuronate transport in via proton symport 4-Hydroxyalprazolam Glucuronide, periplasmatic, no gene assigned.
- 4-Hydroxyalprazolam [cytosol] -> 4-Hydroxyalprazolam [periplasm]. beta-glucuronidase reaction product export 4-Hydroxyalprazolam, periplasmatic, no gene assigned.
- 4-Hydroxyalprazolam [extracellular space] <-> 4-Hydroxyalprazolam [periplasm]. 4-Hydroxyalprazolam diffusion extracellular to periplasm, no gene assigned.
- Alpha-Hydroxyalprazolam Glucuronide [extracellular space] <-> Alpha-Hydroxyalprazolam Glucuronide [periplasm]. Alpha-Hydroxyalprazolam Glucuronide diffusion extracellular to periplasm, no gene assigned.
- Alpha-Hydroxyalprazolam Glucuronide [periplasm] + H+ [periplasm] -> Alpha-Hydroxyalprazolam Glucuronide [cytosol] + H+ [cytosol]. Glucuronate transport in via proton symport Alpha-Hydroxyalprazolam Glucuronide, periplasmatic, no gene assigned.
- Alpha-Hydroxyalprazolam [cytosol] -> Alpha-Hydroxyalprazolam [periplasm]. beta-glucuronidase reaction product export Alpha-Hydroxyalprazolam, periplasmatic, no gene assigned.
- Alpha-Hydroxyalprazolam [extracellular space] <-> Alpha-Hydroxyalprazolam [periplasm]. Alpha-Hydroxyalprazolam diffusion extracellular to periplasm, no gene assigned.
- Desmethylalfentanil Glucuronide (AM14 Glucuronide) [extracellular space] <-> Desmethylalfentanil Glucuronide (AM14 Glucuronide) [periplasm]. Desmethylalfentanil Glucuronide (AM14 Glucuronide) diffusion extracellular to periplasm, no gene assigned.
- Desmethylalfentanil Glucuronide (AM14 Glucuronide) [periplasm] + H+ [periplasm] -> Desmethylalfentanil Glucuronide (AM14 Glucuronide) [cytosol] + H+ [cytosol]. Glucuronate transport in via proton symport Desmethylalfentanil Glucuronide (AM14 Glucuronide), periplasmatic, no gene assigned.
- Desmethylalfentanil (AM14) [cytosol] -> Desmethylalfentanil (AM14) [periplasm]. beta-glucuronidase reaction product export Desmethylalfentanil (AM14), periplasmatic, no gene assigned.
- Desmethylalfentanil (AM14) [extracellular space] <-> Desmethylalfentanil (AM14) [periplasm]. Desmethylalfentanil (AM14) diffusion extracellular to periplasm, no gene assigned.
- AM1c (cyclosporine) [cytosol] -> AM1c (cyclosporine) [periplasm]. beta-glucuronidase reaction product export AM1c (cyclosporine), periplasmatic, no gene assigned.
- AM1c (cyclosporine) [extracellular space] <-> AM1c (cyclosporine) [periplasm]. AM1c (cyclosporine) diffusion extracellular to periplasm, no gene assigned.
- AM1c-glucuronide (cyclosporine) [extracellular space] <-> AM1c-glucuronide (cyclosporine) [periplasm]. AM1c-glucuronide (cyclosporine) diffusion extracellular to periplasm, no gene assigned.
- AM1c-glucuronide (cyclosporine) [periplasm] + H+ [periplasm] -> AM1c-glucuronide (cyclosporine) [cytosol] + H+ [cytosol]. Glucuronate transport in via proton symport AM1c-glucuronide (cyclosporine), periplasmatic, no gene assigned.
- N-(4-Hydroxyphenyl)Propanamide Glucuronide (AM5 Glucuronide) [extracellular space] <-> N-(4-Hydroxyphenyl)Propanamide Glucuronide (AM5 Glucuronide) [periplasm]. N-(4-Hydroxyphenyl)Propanamide Glucuronide (AM5 Glucuronide) diffusion extracellular to periplasm, no gene assigned.
- N-(4-Hydroxyphenyl)Propanamide Glucuronide (AM5 Glucuronide) [periplasm] + H+ [periplasm] -> N-(4-Hydroxyphenyl)Propanamide Glucuronide (AM5 Glucuronide) [cytosol] + H+ [cytosol]. Glucuronate transport in via proton symport N-(4-Hydroxyphenyl)Propanamide Glucuronide (AM5 Glucuronide), periplasmatic, no gene assigned.
- N-(4-Hydroxyphenyl)Propanamide (AM5) [cytosol] -> N-(4-Hydroxyphenyl)Propanamide (AM5) [periplasm]. beta-glucuronidase reaction product export N-(4-Hydroxyphenyl)Propanamide (AM5), periplasmatic, no gene assigned.
- N-(4-Hydroxyphenyl)Propanamide (AM5) [extracellular space] <-> N-(4-Hydroxyphenyl)Propanamide (AM5) [periplasm]. N-(4-Hydroxyphenyl)Propanamide (AM5) diffusion extracellular to periplasm, no gene assigned.
- Desmethylnoralfentanil Glucuronide (AM6 Glucuronide) [extracellular space] <-> Desmethylnoralfentanil Glucuronide (AM6 Glucuronide) [periplasm]. Desmethylnoralfentanil Glucuronide (AM6 Glucuronide) diffusion extracellular to periplasm, no gene assigned.
- Desmethylnoralfentanil Glucuronide (AM6 Glucuronide) [periplasm] + H+ [periplasm] -> Desmethylnoralfentanil Glucuronide (AM6 Glucuronide) [cytosol] + H+ [cytosol]. Glucuronate transport in via proton symport Desmethylnoralfentanil Glucuronide (AM6 Glucuronide), periplasmatic, no gene assigned.
- Desmethylnoralfentanil (AM6) [cytosol] -> Desmethylnoralfentanil (AM6) [periplasm]. beta-glucuronidase reaction product export Desmethylnoralfentanil (AM6), periplasmatic, no gene assigned.
- Desmethylnoralfentanil (AM6) [extracellular space] <-> Desmethylnoralfentanil (AM6) [periplasm]. Desmethylnoralfentanil (AM6) diffusion extracellular to periplasm, no gene assigned.
- Carboxylamiodarone Glucuronide (M19) [extracellular space] <-> Carboxylamiodarone Glucuronide (M19) [periplasm]. Carboxylamiodarone Glucuronide (M19) diffusion extracellular to periplasm, no gene assigned.
- Carboxylamiodarone Glucuronide (M19) [periplasm] + H+ [periplasm] -> Carboxylamiodarone Glucuronide (M19) [cytosol] + H+ [cytosol]. Glucuronate transport in via proton symport Carboxylamiodarone Glucuronide (M19), periplasmatic, no gene assigned.
- Carboxylamiodarone (M12) [cytosol] -> Carboxylamiodarone (M12) [periplasm]. beta-glucuronidase reaction product export Carboxylamiodarone (M12), periplasmatic, no gene assigned.
- Carboxylamiodarone (M12) [extracellular space] <-> Carboxylamiodarone (M12) [periplasm]. Carboxylamiodarone (M12) diffusion extracellular to periplasm, no gene assigned.
- Amiodarone Glucuronide (M16) [extracellular space] <-> Amiodarone Glucuronide (M16) [periplasm]. Amiodarone Glucuronide (M16) diffusion extracellular to periplasm, no gene assigned.
- Amiodarone Glucuronide (M16) [periplasm] + H+ [periplasm] -> Amiodarone Glucuronide (M16) [cytosol] + H+ [cytosol]. Glucuronate transport in via proton symport Amiodarone Glucuronide (M16), periplasmatic, no gene assigned.
- Amiodarone [cytosol] -> Amiodarone [periplasm]. beta-glucuronidase reaction product export Amiodarone, periplasmatic, no gene assigned.
- Amiodarone [extracellular space] <-> Amiodarone [periplasm]. Amiodarone diffusion extracellular to periplasm, no gene assigned.
- Amantadine M6 Glucuronide [extracellular space] <-> Amantadine M6 Glucuronide [periplasm]. Amantadine M6 Glucuronide diffusion extracellular to periplasm, no gene assigned.
- Amantadine M6 Glucuronide [periplasm] + H+ [periplasm] -> Amantadine M6 Glucuronide [cytosol] + H+ [cytosol]. Glucuronate transport in via proton symport Amantadine M6 Glucuronide, periplasmatic, no gene assigned.
- Oxidation Product Of M3 M6 [cytosol] -> Oxidation Product Of M3 M6 [periplasm]. beta-glucuronidase reaction product export Oxidation Product Of M3 M6, periplasmatic, no gene assigned.
- Oxidation Product Of M3 M6 [extracellular space] <-> Oxidation Product Of M3 M6 [periplasm]. Oxidation Product Of M3 M6 diffusion extracellular to periplasm, no gene assigned.
- 4-Aminobenzoylglycine Glucuronide [extracellular space] <-> 4-Aminobenzoylglycine Glucuronide [periplasm]. 4-Aminobenzoylglycine Glucuronide diffusion extracellular to periplasm, no gene assigned.
- 4-Aminobenzoylglycine Glucuronide [periplasm] + H+ [periplasm] -> 4-Aminobenzoylglycine Glucuronide [cytosol] + H+ [cytosol]. Glucuronate transport in via proton symport 4-Aminobenzoylglycine Glucuronide, periplasmatic, no gene assigned.
- 4-Aminobenzoylglycine [cytosol] -> 4-Aminobenzoylglycine [periplasm]. beta-glucuronidase reaction product export 4-Aminobenzoylglycine, periplasmatic, no gene assigned.
- 4-Aminobenzoylglycine [extracellular space] <-> 4-Aminobenzoylglycine [periplasm]. 4-Aminobenzoylglycine diffusion extracellular to periplasm, no gene assigned.
- 7-Amino Nitrozepam [extracellular space] <-> 7-Amino Nitrozepam [periplasm]. 7-Amino Nitrozepam diffusion extracellular to periplasm, no gene assigned.
- L-arabinose [extracellular space] <-> L-arabinose [periplasm]. L-arabinose diffusion extracellular to periplasm, no gene assigned.
- L-arabinose [periplasm] + ATP [cytosol] + H2O [cytosol] -> ADP [cytosol] + L-arabinose [cytosol] + H+ [cytosol] + phosphate [cytosol]. L-arabinose transport via ABC system, periplasmatic (EC 3.6.3.17), no gene assigned.
- Arbutin [extracellular space] <-> Arbutin [periplasm]. Arbutin diffusion extracellular to periplasm, no gene assigned.
- Arbutin [periplasm] + Phosphoenolpyruvate [cytosol] -> Arbutin 6-phosphate [cytosol] + Pyruvate [cytosol]. arbutin transport via PEP:Pyr PTS, periplasmatic, no gene assigned.
- L-arginine [extracellular space] <-> L-arginine [periplasm]. L-arginine diffusion extracellular to periplasm, no gene assigned.
- L-arginine [periplasm] + Ornithine [cytosol] <-> L-arginine [cytosol] + Ornithine [periplasm]. Y+Lat2 Utilized Transport, periplasmatic, no gene assigned.
- ATP [cytosol] + H2O [cytosol] + Ornithine [periplasm] -> ADP [cytosol] + H+ [cytosol] + Ornithine [cytosol] + phosphate [cytosol]. ornithine transport via ABC system, periplasmatic (EC 3.6.3.21), no gene assigned.
- Ornithine [cytosol] + Putrescine [periplasm] <-> Ornithine [periplasm] + Putrescine [cytosol]. putrescine/ornithine antiporter, periplasmatic, no gene assigned.
- Ornithine [extracellular space] <-> Ornithine [periplasm]. Ornithine diffusion extracellular to periplasm, no gene assigned.
- Putrescine [cytosol] -> Putrescine [periplasm]. putrescine excretion (cytosol to extracellular), periplasmatic, no gene assigned.
- ATP [cytosol] + H2O [cytosol] + Putrescine [periplasm] -> ADP [cytosol] + H+ [cytosol] + phosphate [cytosol] + Putrescine [cytosol]. Putrescine-ABC transport, periplasmatic (EC 3.6.3.31), no gene assigned.
- H+ [periplasm] + Putrescine [periplasm] -> H+ [cytosol] + Putrescine [cytosol]. putrescine transport in via proton symport, periplasmatic, no gene assigned.
- Putrescine [extracellular space] <-> Putrescine [periplasm]. Putrescine diffusion extracellular to periplasm, no gene assigned.
- L-asparagine [extracellular space] <-> L-asparagine [periplasm]. L-asparagine diffusion extracellular to periplasm, no gene assigned.
- L-asparagine [periplasm] + H+ [periplasm] <-> L-asparagine [cytosol] + H+ [cytosol]. L-asparagine reversible transport via proton symport, periplasmatic, no gene assigned.
- arsenite [extracellular space] <-> arsenite [periplasm]. arsenite diffusion extracellular to periplasm, no gene assigned.
- arsenite [periplasm] <-> arsenite [cytosol]. arsenite transport via diffusion, periplasmatic, no gene assigned.
- arsenate [extracellular space] <-> arsenate [periplasm]. arsenate diffusion extracellular to periplasm, no gene assigned.
- arsenate [periplasm] <-> arsenate [cytosol]. Arsenate transport via permease, periplasmatic, no gene assigned.
- L-aspartate [extracellular space] <-> L-aspartate [periplasm]. L-aspartate diffusion extracellular to periplasm, no gene assigned.
- L-aspartate [periplasm] + ATP [cytosol] + H2O [cytosol] -> ADP [cytosol] + L-aspartate [cytosol] + H+ [cytosol] + phosphate [cytosol]. L-aspartate transport via ABC system, periplasmatic (EC 3.6.3.21), no gene assigned.
- L-aspartate [periplasm] + 2 H+ [periplasm] -> L-aspartate [cytosol] + 2 H+ [cytosol]. Aspartate transport via proton symport (2 H) irreversible, periplasmatic, no gene assigned.
- L-aspartate [periplasm] + 3 H+ [periplasm] -> L-aspartate [cytosol] + 3 H+ [cytosol]. L-asparate transport via proton symport (3 H), periplasmatic, no gene assigned.
- atorvastatin-acid [cytosol] -> atorvastatin-acid [periplasm]. beta-glucuronidase reaction product export atorvastatin-acid, periplasmatic, no gene assigned.
- atorvastatin-acid [extracellular space] <-> atorvastatin-acid [periplasm]. atorvastatin-acid diffusion extracellular to periplasm, no gene assigned.
- atorvastatin-acyl-glucuronide / G2 [extracellular space] <-> atorvastatin-acyl-glucuronide / G2 [periplasm]. atorvastatin-acyl-glucuronide / G2 diffusion extracellular to periplasm, no gene assigned.
- atorvastatin-acyl-glucuronide / G2 [periplasm] + H+ [periplasm] -> atorvastatin-acyl-glucuronide / G2 [cytosol] + H+ [cytosol]. Glucuronate transport in via proton symport atorvastatin-acyl-glucuronide / G2, periplasmatic, no gene assigned.
- atorvastatin-ether-glucuronide -G1 [extracellular space] <-> atorvastatin-ether-glucuronide -G1 [periplasm]. atorvastatin-ether-glucuronide -G1 diffusion extracellular to periplasm, no gene assigned.
- atorvastatin-ether-glucuronide -G1 [periplasm] + H+ [periplasm] -> atorvastatin-ether-glucuronide -G1 [cytosol] + H+ [cytosol]. Glucuronate transport in via proton symport atorvastatin-ether-glucuronide -G1, periplasmatic, no gene assigned.
- atorvastatin-lactone-ether-glucuronide / G3 [extracellular space] <-> atorvastatin-lactone-ether-glucuronide / G3 [periplasm]. atorvastatin-lactone-ether-glucuronide / G3 diffusion extracellular to periplasm, no gene assigned.
- atorvastatin-lactone-ether-glucuronide / G3 [periplasm] + H+ [periplasm] -> atorvastatin-lactone-ether-glucuronide / G3 [cytosol] + H+ [cytosol]. Glucuronate transport in via proton symport atorvastatin-lactone-ether-glucuronide / G3, periplasmatic, no gene assigned.
- atorvastatin-lactone [cytosol] -> atorvastatin-lactone [periplasm]. beta-glucuronidase reaction product export atorvastatin-lactone, periplasmatic, no gene assigned.
- atorvastatin-lactone [extracellular space] <-> atorvastatin-lactone [periplasm]. atorvastatin-lactone diffusion extracellular to periplasm, no gene assigned.
- Bis-(P-Hydroxy-Phenyl)-Pyridyl-2-Methane Glucuronide [extracellular space] <-> Bis-(P-Hydroxy-Phenyl)-Pyridyl-2-Methane Glucuronide [periplasm]. Bis-(P-Hydroxy-Phenyl)-Pyridyl-2-Methane Glucuronide diffusion extracellular to periplasm, no gene assigned.
- Bis-(P-Hydroxy-Phenyl)-Pyridyl-2-Methane Glucuronide [periplasm] + H+ [periplasm] -> Bis-(P-Hydroxy-Phenyl)-Pyridyl-2-Methane Glucuronide [cytosol] + H+ [cytosol]. Glucuronate transport in via proton symport Bis-(P-Hydroxy-Phenyl)-Pyridyl-2-Methane Glucuronide, periplasmatic, no gene assigned.
- (Bis-(P-Hydroxyphenyl)-Pyridyl-2-Methane [cytosol] -> (Bis-(P-Hydroxyphenyl)-Pyridyl-2-Methane [periplasm]. beta-glucuronidase reaction product export (Bis-(P-Hydroxyphenyl)-Pyridyl-2-Methane, periplasmatic, no gene assigned.
- (Bis-(P-Hydroxyphenyl)-Pyridyl-2-Methane [extracellular space] <-> (Bis-(P-Hydroxyphenyl)-Pyridyl-2-Methane [periplasm]. (Bis-(P-Hydroxyphenyl)-Pyridyl-2-Methane diffusion extracellular to periplasm, no gene assigned.
- BILR 355 [cytosol] -> BILR 355 [periplasm]. beta-glucuronidase reaction product export BILR 355, periplasmatic, no gene assigned.
- BILR 355 [extracellular space] <-> BILR 355 [periplasm]. BILR 355 diffusion extracellular to periplasm, no gene assigned.
- BILR M10 [extracellular space] <-> BILR M10 [periplasm]. BILR M10 diffusion extracellular to periplasm, no gene assigned.
- BILR M10 [periplasm] + H+ [periplasm] -> BILR M10 [cytosol] + H+ [cytosol]. Glucuronate transport in via proton symport BILR M10, periplasmatic, no gene assigned.
- BILR M12 [extracellular space] <-> BILR M12 [periplasm]. BILR M12 diffusion extracellular to periplasm, no gene assigned.
- BILR M12 [periplasm] + H+ [periplasm] -> BILR M12 [cytosol] + H+ [cytosol]. Glucuronate transport in via proton symport BILR M12, periplasmatic, no gene assigned.
- BILR M14 [cytosol] -> BILR M14 [periplasm]. beta-glucuronidase reaction product export BILR M14, periplasmatic, no gene assigned.
- BILR M14 [extracellular space] <-> BILR M14 [periplasm]. BILR M14 diffusion extracellular to periplasm, no gene assigned.
- BILR M15 [extracellular space] <-> BILR M15 [periplasm]. BILR M15 diffusion extracellular to periplasm, no gene assigned.
- BILR M15 [periplasm] + H+ [periplasm] -> BILR M15 [cytosol] + H+ [cytosol]. Glucuronate transport in via proton symport BILR M15, periplasmatic, no gene assigned.
- BILR M16 [extracellular space] <-> BILR M16 [periplasm]. BILR M16 diffusion extracellular to periplasm, no gene assigned.
- BILR M16 [periplasm] + H+ [periplasm] -> BILR M16 [cytosol] + H+ [cytosol]. Glucuronate transport in via proton symport BILR M16, periplasmatic, no gene assigned.
- BILR M7 [cytosol] -> BILR M7 [periplasm]. beta-glucuronidase reaction product export BILR M7, periplasmatic, no gene assigned.
- BILR M7 [extracellular space] <-> BILR M7 [periplasm]. BILR M7 diffusion extracellular to periplasm, no gene assigned.
- Bosentan Glucuronide [extracellular space] <-> Bosentan Glucuronide [periplasm]. Bosentan Glucuronide diffusion extracellular to periplasm, no gene assigned.
- Bosentan Glucuronide [periplasm] + H+ [periplasm] -> Bosentan Glucuronide [cytosol] + H+ [cytosol]. Glucuronate transport in via proton symport Bosentan Glucuronide, periplasmatic, no gene assigned.
- Bosentan [cytosol] -> Bosentan [periplasm]. beta-glucuronidase reaction product export Bosentan, periplasmatic, no gene assigned.
- Bosentan [extracellular space] <-> Bosentan [periplasm]. Bosentan diffusion extracellular to periplasm, no gene assigned.
- Biotin [extracellular space] <-> Biotin [periplasm]. Biotin diffusion extracellular to periplasm, no gene assigned.
- Biotin [periplasm] <-> Biotin [cytosol]. Biotin uptake via permease (reversible), periplasmatic, no gene assigned.
- butanesulfonate [extracellular space] <-> butanesulfonate [periplasm]. butanesulfonate diffusion extracellular to periplasm, no gene assigned.
- ATP [cytosol] + butanesulfonate [periplasm] + H2O [cytosol] -> ADP [cytosol] + butanesulfonate [cytosol] + H+ [cytosol] + phosphate [cytosol]. butanesulfonate transport via ABC system, periplasmatic, no gene assigned.
- Butyrate [extracellular space] <-> Butyrate [periplasm]. butyrate diffusion extracellular to periplasm, no gene assigned.
- Butyrate [periplasm] + H+ [periplasm] <-> Butyrate [cytosol] + H+ [cytosol]. Butyrate Transport via Proton Symport, Reversible, periplasmatic, no gene assigned.
- Benzamide [periplasm] + H+ [periplasm] <-> Benzamide [cytosol] + H+ [cytosol]. Benzamide transport via proton symport, periplasm, no gene assigned.
- Benzoic Acid Glucuronide [extracellular space] <-> Benzoic Acid Glucuronide [periplasm]. Benzoic Acid Glucuronide diffusion extracellular to periplasm, no gene assigned.
- Benzoic Acid Glucuronide [periplasm] + H+ [periplasm] -> Benzoic Acid Glucuronide [cytosol] + H+ [cytosol]. Glucuronate transport in via proton symport Benzoic Acid Glucuronide, periplasmatic, no gene assigned.
- benzoate [cytosol] -> benzoate [periplasm]. beta-glucuronidase reaction product export Benzoate, periplasmatic, no gene assigned.
- benzoate [extracellular space] <-> benzoate [periplasm]. benzoate diffusion extracellular to periplasm, no gene assigned.
- chenodeoxycholate [extracellular space] <-> chenodeoxycholate [periplasm]. chenodeoxycholate diffusion extracellular to periplasm, no gene assigned.
- chenodeoxycholate [periplasm] + H+ [periplasm] <-> chenodeoxycholate [cytosol] + H+ [cytosol]. Bile acid transport, chenodeoxycholate, periplasmatic, no gene assigned.
- calcium(2+) [extracellular space] <-> calcium(2+) [periplasm]. calcium(2+) diffusion extracellular to periplasm (EC 3.6.3.8), no gene assigned.
- calcium(2+) [periplasm] + H+ [cytosol] -> calcium(2+) [cytosol] + H+ [periplasm]. Calcium transport via proton antiport, irreversible, periplasmatic, no gene assigned.
- S-carboxy ibuprofen glucuronide [extracellular space] <-> S-carboxy ibuprofen glucuronide [periplasm]. S-carboxy ibuprofen glucuronide diffusion extracellular to periplasm, no gene assigned.
- S-carboxy ibuprofen glucuronide [periplasm] + H+ [periplasm] -> S-carboxy ibuprofen glucuronide [cytosol] + H+ [cytosol]. Glucuronate transport in via proton symport (in),S-carboxy ibuprofen glucuronide, periplasmatic, no gene assigned.
- S-carboxy ibuprofen [cytosol] -> S-carboxy ibuprofen [periplasm]. beta-glucuronidase reaction product export,S-carboxy ibuprofen, periplasmatic, no gene assigned.
- S-carboxy ibuprofen [extracellular space] <-> S-carboxy ibuprofen [periplasm]. S-carboxy ibuprofen diffusion extracellular to periplasm, no gene assigned.
- Cob(I)alamin [extracellular space] <-> Cob(I)alamin [periplasm]. Cob(I)alamin diffusion extracellular to periplasm, no gene assigned.
- ATP [cytosol] + Cob(I)alamin [periplasm] + H2O [cytosol] -> ADP [cytosol] + Cob(I)alamin [cytosol] + H+ [cytosol] + phosphate [cytosol]. Cob(1)alamin transport via ABC system, periplasmatic (EC 3.6.3.33), no gene assigned.
- Cob(I)alamin [cytosol] -> Cob(I)alamin [periplasm]. Cobalamin secretion, periplasmatic, no gene assigned.
- Cob(II)alamin [extracellular space] <-> Cob(II)alamin [periplasm]. Cob(II)alamin diffusion extracellular to periplasm, no gene assigned.
- ATP [cytosol] + Cob(II)alamin [periplasm] + H2O [cytosol] -> ADP [cytosol] + Cob(II)alamin [cytosol] + H+ [cytosol] + phosphate [cytosol]. Cob(II)alamin transport via ABC system, periplasmatic, no gene assigned.
- Carbamazepine Glucuronide [extracellular space] <-> Carbamazepine Glucuronide [periplasm]. Carbamazepine Glucuronide diffusion extracellular to periplasm, no gene assigned.
- Carbamazepine Glucuronide [periplasm] + H+ [periplasm] -> Carbamazepine Glucuronide [cytosol] + H+ [cytosol]. Glucuronate transport in via proton symport Carbamazepine Glucuronide, periplasmatic, no gene assigned.
- Carbamazepine [cytosol] -> Carbamazepine [periplasm]. beta-glucuronidase reaction product export Carbamazepine, periplasmatic, no gene assigned.
- Carbamazepine [extracellular space] <-> Carbamazepine [periplasm]. Carbamazepine diffusion extracellular to periplasm, no gene assigned.
- ATP [cytosol] + Cadmium [cytosol] + H2O [cytosol] -> ADP [cytosol] + Cadmium [periplasm] + H+ [cytosol] + phosphate [cytosol]. cadmium transport out via ABC system, periplasmatic, no gene assigned.
- Cadmium [extracellular space] <-> Cadmium [periplasm]. Cadmium diffusion extracellular to periplasm, no gene assigned.
- CD6168 Glucuronide [extracellular space] <-> CD6168 Glucuronide [periplasm]. CD6168 Glucuronide diffusion extracellular to periplasm, no gene assigned.
- CD6168 Glucuronide [periplasm] + H+ [periplasm] -> CD6168 Glucuronide [cytosol] + H+ [cytosol]. Glucuronate transport in via proton symport CD6168 Glucuronide, periplasmatic, no gene assigned.
- CD6168 [cytosol] -> CD6168 [periplasm]. beta-glucuronidase reaction product export CD6168, periplasmatic, no gene assigned.
- CD6168 [extracellular space] <-> CD6168 [periplasm]. CD6168 diffusion extracellular to periplasm, no gene assigned.
- cellobiose [extracellular space] <-> cellobiose [periplasm]. cellobiose diffusion extracellular to periplasm, no gene assigned.
- cellobiose [periplasm] + Phosphoenolpyruvate [cytosol] -> 6-Phospho-beta-D-glucosyl-(1,4)-D-glucose [cytosol] + Pyruvate [cytosol]. cellobiose transport via PEPPyr PTS, periplasmatic, no gene assigned.
- L-cysteinylglycine [extracellular space] <-> L-cysteinylglycine [periplasm]. L-cysteinylglycine diffusion extracellular to periplasm, no gene assigned.
- ATP [cytosol] + L-cysteinylglycine [periplasm] + H2O [cytosol] -> ADP [cytosol] + L-cysteinylglycine [cytosol] + H+ [cytosol] + phosphate [cytosol]. L-cysteinylglycine transport via ABC system, periplasmatic, no gene assigned.
- Chloramphenicol 3-Glucuronide [extracellular space] <-> Chloramphenicol 3-Glucuronide [periplasm]. Chloramphenicol 3-Glucuronide diffusion extracellular to periplasm, no gene assigned.
- Chloramphenicol 3-Glucuronide [periplasm] + H+ [periplasm] -> Chloramphenicol 3-Glucuronide [cytosol] + H+ [cytosol]. Glucuronate transport in via proton symport Chloramphenicol 3-Glucuronide, periplasmatic, no gene assigned.
- Chloramphenicol [cytosol] -> Chloramphenicol [periplasm]. beta-glucuronidase reaction product export Chloramphenicol, periplasmatic, no gene assigned.
- Chloramphenicol [extracellular space] <-> Chloramphenicol [periplasm]. Chloramphenicol diffusion extracellular to periplasm, no gene assigned.
- Cholate [extracellular space] <-> Cholate [periplasm]. Cholate diffusion extracellular to periplasm, no gene assigned.
- Cholate [periplasm] + H+ [periplasm] <-> Cholate [cytosol] + H+ [cytosol]. Bile acid transport, cholate, periplasmatic, no gene assigned.
- Choline [extracellular space] <-> Choline [periplasm]. Choline diffusion extracellular to periplasm, no gene assigned.
- Choline [periplasm] + H+ [periplasm] <-> Choline [cytosol] + H+ [cytosol]. choline transport via proton symport, reversible, periplasmatic, no gene assigned.
- Citrate [extracellular space] <-> Citrate [periplasm]. Citrate diffusion extracellular to periplasm, no gene assigned.
- Citrate [periplasm] + Succinate [cytosol] <-> Citrate [cytosol] + Succinate [periplasm]. Citrate transport via succinate antiport, periplasmatic, no gene assigned.
- 2 H+ [periplasm] + Succinate [periplasm] -> 2 H+ [cytosol] + Succinate [cytosol]. succinate transport via proton symport (2 H), periplasmatic, no gene assigned.
- Succinate [cytosol] <-> Succinate [periplasm]. Succinate transport via diffusion, periplasmatic, no gene assigned.
- 3 H+ [periplasm] + Succinate [periplasm] -> 3 H+ [cytosol] + Succinate [cytosol]. Succintate transport via proton symport (3 H), periplasmatic, no gene assigned.
- Succinate [extracellular space] <-> Succinate [periplasm]. Succinate diffusion extracellular to periplasm, no gene assigned.
- ATP [cytosol] + 2 Citrate [periplasm] + Fe3+ [periplasm] + H2O [cytosol] -> ADP [cytosol] + 2 Citrate [cytosol] + Fe3+ [cytosol] + H+ [cytosol] + phosphate [cytosol]. iron (III) dicitrate transport via ABC system, periplasmatic, no gene assigned.
- Carboxycelecoxib Glucuronide [extracellular space] <-> Carboxycelecoxib Glucuronide [periplasm]. Carboxycelecoxib Glucuronide diffusion extracellular to periplasm, no gene assigned.
- Carboxycelecoxib Glucuronide [periplasm] + H+ [periplasm] -> Carboxycelecoxib Glucuronide [cytosol] + H+ [cytosol]. Glucuronate transport in via proton symport Carboxycelecoxib Glucuronide, periplasmatic, no gene assigned.
- Carboxycelecoxib [cytosol] -> Carboxycelecoxib [periplasm]. beta-glucuronidase reaction product export Carboxycelecoxib, periplasmatic, no gene assigned.
- Carboxycelecoxib [extracellular space] <-> Carboxycelecoxib [periplasm]. Carboxycelecoxib diffusion extracellular to periplasm, no gene assigned.
- Celecoxib Glucuronide [extracellular space] <-> Celecoxib Glucuronide [periplasm]. Celecoxib Glucuronide diffusion extracellular to periplasm, no gene assigned.
- Celecoxib Glucuronide [periplasm] + H+ [periplasm] -> Celecoxib Glucuronide [cytosol] + H+ [cytosol]. Glucuronate transport in via proton symport Celecoxib Glucuronide, periplasmatic, no gene assigned.
- Celecoxib [cytosol] -> Celecoxib [periplasm]. beta-glucuronidase reaction product export Celecoxib, periplasmatic, no gene assigned.
- Celecoxib [extracellular space] <-> Celecoxib [periplasm]. Celecoxib diffusion extracellular to periplasm, no gene assigned.
- Clopidogrel Carboxylic Acid [cytosol] -> Clopidogrel Carboxylic Acid [periplasm]. beta-glucuronidase reaction product export Clopidogrel Carboxylic Acid, periplasmatic, no gene assigned.
- Clopidogrel Carboxylic Acid [extracellular space] <-> Clopidogrel Carboxylic Acid [periplasm]. Clopidogrel Carboxylic Acid diffusion extracellular to periplasm, no gene assigned.
- Clopidogrel Acyl-Beta-D-Glucuronide [extracellular space] <-> Clopidogrel Acyl-Beta-D-Glucuronide [periplasm]. Clopidogrel Acyl-Beta-D-Glucuronide diffusion extracellular to periplasm, no gene assigned.
- Clopidogrel Acyl-Beta-D-Glucuronide [periplasm] + H+ [periplasm] -> Clopidogrel Acyl-Beta-D-Glucuronide [cytosol] + H+ [cytosol]. Glucuronate transport in via proton symport Clopidogrel Acyl-Beta-D-Glucuronide, periplasmatic, no gene assigned.
- Chloride [extracellular space] <-> Chloride [periplasm]. Chloride diffusion extracellular to periplasm, no gene assigned.
- Chloride [periplasm] <-> Chloride [cytosol]. Major Facilitator(MFS) TCDB:2.A.1.14.6, periplasmatic, no gene assigned.
- CO2 [extracellular space] <-> CO2 [periplasm]. carbon dioxide diffusion extracellular to periplasm, no gene assigned.
- CO2 [periplasm] <-> CO2 [cytosol]. CO2 Transporter via Diffusion, periplasmatic, no gene assigned.
- Co2+ [extracellular space] <-> Co2+ [periplasm]. Co2+ diffusion extracellular to periplasm, no gene assigned.
- Co2+ [cytosol] <-> Co2+ [periplasm]. cobalt transport in/out via permease (no H+), periplasmatic, no gene assigned.
- L-Carnitine [extracellular space] <-> L-Carnitine [periplasm]. L-Carnitine diffusion extracellular to periplasm, no gene assigned.
- L-Carnitine [periplasm] + gamma-butyrobetaine [cytosol] <-> L-Carnitine [cytosol] + gamma-butyrobetaine [periplasm]. Carnitine/butyrobetaine antiporter, periplasmatic, no gene assigned.
- gamma-butyrobetaine [extracellular space] <-> gamma-butyrobetaine [periplasm]. gamma-butyrobetaine diffusion extracellular to periplasm, no gene assigned.
- cerivastatin-M1 [cytosol] -> cerivastatin-M1 [periplasm]. beta-glucuronidase reaction product export cerivastatin-M1, periplasmatic, no gene assigned.
- cerivastatin-M1 [extracellular space] <-> cerivastatin-M1 [periplasm]. cerivastatin-M1 diffusion extracellular to periplasm, no gene assigned.
- cerivastatin-M23 [cytosol] -> cerivastatin-M23 [periplasm]. beta-glucuronidase reaction product export cerivastatin-M23, periplasmatic, no gene assigned.